UTP and CTP dephosphorylation I in an organism or community that the file does not name
Subsystem of filtered-Reactions.tbl (DriesClose/Validation-PaRMMoSaHN), a genome-scale metabolic model of an organism or community that the file does not name. It holds 38 reactions and 19 genes.

1. ATP phosphohydrolase (protein-secreting), EC 7.1.2.2, 3.6.3.14
   H2O + ATP -> Phosphate + H+ + ADP  (cytosol)
   Genes: (MAHDIM_10025 and MAHDIM_10035) or MAHDIM_01930 or MAHDIM_01935 or MAHDIM_02195 or MAHDIM_02200 or MAHDIM_04295 or MAHDIM_04320 or MAHDIM_05785 or MAHDIM_05940 or MAHDIM_07255 or MAHDIM_07260 or MAHDIM_09680 or MAHDIM_09685 or MAHDIM_10005 or MAHDIM_10190

2. UDP phosphohydrolase, EC 3.6.1.6
   H2O + UDP -> Phosphate + 2 H+ + UMP  (cytosol)
   Genes: MAHDIM_05940

3. Uridine 5'-monophosphate phosphohydrolase, EC 3.1.3.5
   H2O + UMP -> Phosphate + Uridine  (cytosol)
   Genes: MAHDIM_06510 or MAHDIM_08245

4. UTP phosphohydrolase, EC 3.6.1.15
   H2O + UTP -> Phosphate + H+ + UDP  (cytosol)
   Genes: MAHDIM_05940

5. Adenosine 5'-monophosphate phosphohydrolase, EC 3.1.3.5
   H2O + AMP -> Phosphate + Adenosine  (cytosol)
   Genes: MAHDIM_06510 or MAHDIM_08245

6. GDP phosphohydrolase, EC 3.6.1.6
   H2O + GDP -> Phosphate + 2 H+ + GMP  (cytosol)
   Genes: MAHDIM_05940

7. Guanosine 5'-monophosphate phosphohydrolase, EC 3.1.3.5
   H2O + GMP -> Phosphate + Guanosine  (cytosol)
   Genes: MAHDIM_06510 or MAHDIM_08245

8. GTP phosphohydrolase (vesicle-releasing), EC 3.6.1.15
   H2O + GTP -> Phosphate + H+ + GDP  (cytosol)
   Genes: MAHDIM_05940

9. Cytidine-5'-monophosphate phosphohydrolase, EC 3.1.3.5
   H2O + CMP -> Phosphate + Cytidine  (cytosol)
   Genes: MAHDIM_06510 or MAHDIM_08245

10. UTP:ammonia ligase(ADP-forming), EC 6.3.4.2
   ATP + NH3 + UTP -> Phosphate + 2 H+ + ADP + CTP  (cytosol)
   Genes: MAHDIM_02845

11. CTP phosphohydrolase, EC 3.6.1.15
   H2O + CTP -> Phosphate + H+ + CDP  (cytosol)
   Genes: MAHDIM_05940

12. CDP phosphohydrolase, EC 3.6.1.6
   H2O + CDP -> Phosphate + 2 H+ + CMP  (cytosol)
   Genes: MAHDIM_05940

13. UTP:L-glutamine amido-ligase (ADP-forming), EC 6.3.4.2
   H2O + ATP + L-Glutamine + UTP -> Phosphate + 2 H+ + ADP + L-Glutamate + CTP  (cytosol)
   Genes: MAHDIM_02845

14. Thiamin diphosphate phosphohydrolase, EC 3.6.1.15
   H2O + TPP -> Phosphate + 2 H+ + Thiamine phosphate  (cytosol)
   Genes: MAHDIM_05940

15. ITP phosphohydrolase, EC 3.6.1.15
   H2O + ITP -> Phosphate + H+ + IDP  (cytosol)
   Genes: MAHDIM_05940

16. IDP phosphohydrolase, EC 3.6.1.6
   H2O + IDP -> Phosphate + 2 H+ + IMP  (cytosol)
   Genes: MAHDIM_05940

17. Inosine 5'-monophosphate phosphohydrolase, EC 3.1.3.5
   H2O + IMP -> Phosphate + Inosine  (cytosol)
   Genes: MAHDIM_06510 or MAHDIM_08245

18. 2'-Deoxyadenosine 5'-monophosphate phosphohydrolase, EC 3.1.3.5
   H2O + dAMP -> Phosphate + Deoxyadenosine  (cytosol)
   Genes: MAHDIM_06510 or MAHDIM_08245

19. 2'-Deoxyuridine 5'-monophosphate phosphohydrolase, EC 3.1.3.5
   H2O + dUMP -> Phosphate + Deoxyuridine  (cytosol)
   Genes: MAHDIM_06510 or MAHDIM_08245

20. NTP phosphohydrolase, EC 3.6.1.15
   H2O + NTP -> Phosphate + H+ + NDP  (cytosol)
   Genes: MAHDIM_05940

21. Nicotinamide ribonucleotide phosphohydrolase, EC 3.1.3.5
   H2O + Nicotinamide ribonucleotide -> Phosphate + N-Ribosylnicotinamide  (cytosol)
   Genes: MAHDIM_06510 or MAHDIM_08245

22. dUTP nucleotidohydrolase, EC 3.6.1.15
   H2O + dUTP -> Phosphate + H+ + dUDP  (cytosol)
   Genes: MAHDIM_05940

23. Xanthosine 5'-phosphate phosphohydrolase, EC 3.1.3.5
   H2O + XMP -> Phosphate + Xanthosine  (cytosol)
   Genes: MAHDIM_06510 or MAHDIM_08245

24. Nicotinate D-ribonucleotide phosphohydrolase, EC 3.1.3.5
   H2O + Nicotinate ribonucleotide -> Phosphate + Nicotinate D-ribonucleoside  (cytosol)
   Genes: MAHDIM_06510 or MAHDIM_08245

25. 5'-ribonucleotide phosphohydrolase, EC 3.1.3.5
   H2O + 5'-Ribonucleotide -> Phosphate + H+ + Ribonucleoside  (cytosol)
   Genes: MAHDIM_06510 or MAHDIM_08245

26. 5'-nucleotidase (dIMP), EC 3.1.3.5
   H2O + dIMP -> Phosphate + Deoxyinosine  (cytosol)
   Genes: MAHDIM_06510 or MAHDIM_08245

27. nucleoside-triphosphatase (dITP), EC 3.6.1.15
   H2O + dITP -> Phosphate + H+ + dIDP  (cytosol)
   Genes: MAHDIM_05940

28. nucleoside-triphosphatase (XTP), EC 3.6.1.15
   H2O + XTP -> Phosphate + H+ + XDP  (cytosol)
   Genes: MAHDIM_05940

29. nucleoside triphosphate phosphohydrolase, EC 3.6.1.15
   H2O + dGTP -> Phosphate + H+ + dGDP  (cytosol)
   Genes: MAHDIM_05940

30. NDPase, EC 3.6.1.6
   H2O + dGDP -> Phosphate + 2 H+ + dGMP  (cytosol)
   Genes: MAHDIM_05940

31. 2'-Deoxyguanosine 5'-monophosphate phosphohydrolase, EC 3.1.3.5
   H2O + dGMP -> Phosphate + Deoxyguanosine  (cytosol)
   Genes: MAHDIM_06510 or MAHDIM_08245

32. nucleoside triphosphate phosphohydrolase, EC 3.6.1.15
   H2O + dATP -> Phosphate + H+ + dADP  (cytosol)
   Genes: MAHDIM_05940

33. nucleoside triphosphate phosphohydrolase, EC 3.6.1.15
   H2O + dCTP -> Phosphate + H+ + dCDP  (cytosol)
   Genes: MAHDIM_05940

34. dCDP nucleotidohydrolase, EC 3.6.1.6
   H2O + dCDP -> Phosphate + 2 H+ + dCMP  (cytosol)
   Genes: MAHDIM_05940

35. 2'-Deoxycytidine 5'-monophosphate phosphohydrolase, EC 3.1.3.5
   H2O + dCMP -> Phosphate + Deoxycytidine  (cytosol)
   Genes: MAHDIM_06510 or MAHDIM_08245

36. NUCLEOSIDE-TRIPHOSPHATASE-RXN, EC 3.6.1.15
   H2O + TTP -> Phosphate + H+ + dTDP  (cytosol)
   Genes: MAHDIM_05940

37. dTDP phosphohydrolase, EC 3.6.1.6
   H2O + dTDP -> Phosphate + 2 H+ + dTMP  (cytosol)
   Genes: MAHDIM_05940

38. Thymidylate 5'-phosphohydrolase, EC 3.1.3.5
   H2O + dTMP -> Phosphate + Thymidine  (cytosol)
   Genes: MAHDIM_06510 or MAHDIM_08245

Genes: MAHDIM_10025, MAHDIM_10035, MAHDIM_01930, MAHDIM_01935, MAHDIM_02195, MAHDIM_02200, MAHDIM_04295, MAHDIM_04320, MAHDIM_05785, MAHDIM_05940, MAHDIM_07255, MAHDIM_07260, MAHDIM_09680, MAHDIM_09685, MAHDIM_10005, MAHDIM_10190, MAHDIM_06510, MAHDIM_08245, MAHDIM_02845